Tryptophan synthesis in Shewanella sediminis
Subsystem of Shewanella_sediminis_HAW-EB3_SEED_model (yw595/SEED), a genome-scale metabolic model of Shewanella sediminis. It holds 9 reactions and 7 genes.

- L-Glutamine + Chorismate -> Pyruvate + L-Glutamate + H+ + Anthranilate in the cytosol. Chorismate pyruvate-lyase (amino-accepting) (EC 4.1.3.27), encoded by peg.1793 and peg.1794.
- Anthranilate + PRPP -> PPi + N-5-phosphoribosyl-anthranilate in the cytosol. N-(5-Phospho-D-ribosyl)anthranilate:pyrophosphate (EC 2.4.2.18), encoded by peg.1792.
- N-5-phosphoribosyl-anthranilate <-> 1-(2-carboxyphenylamino)-1-deoxyribulose 5-phosphate in the cytosol. N-(5-Phospho-beta-D-ribosyl)anthranilate ketol-isomerase (EC 5.3.1.24), encoded by peg.1791.
- H+ + 1-(2-carboxyphenylamino)-1-deoxyribulose 5-phosphate -> H2O + CO2 + Indoleglycerol phosphate in the cytosol. 1-(2-Carboxyphenylamino)-1-deoxy-D-ribulose-5-phosphate (EC 4.1.1.48), encoded by peg.1791.
- Indoleglycerol phosphate <-> Glyceraldehyde3-phosphate + indol in the cytosol. (1S,2R)-1-C-(indol-3-yl)glycerol 3-phosphate (EC 4.2.1.20), encoded by peg.1789 and peg.1790.
- L-Serine + Indoleglycerol phosphate <-> H2O + L-Tryptophan + Glyceraldehyde3-phosphate in the cytosol. L-Serine hydro-lyase (adding indoleglycerol-phosphate) (EC 4.2.1.20), encoded by peg.1789 and peg.1790.
- L-Serine + indol <-> H2O + L-Tryptophan in the cytosol. L-Serine hydro-lyase (adding indoleglycerol-phosphate) (EC 4.2.1.122, 4.2.1.20), encoded by peg.1789 and peg.1790.
- phosphoribosylformiminoaicar-phosphate <-> phosphoribulosylformimino-AICAR-phosphate in the cytosol. N-(5'-Phospho-D-ribosylformimino)-5-amino-1- (EC 5.3.1.16), encoded by peg.2728.
- NH3 + Chorismate -> H2O + Pyruvate + H+ + Anthranilate in the cytosol. Chorismate pyruvate-lyase (amino-accepting) (EC 4.1.3.27), encoded by peg.1793 and peg.1794.